genome-scale metabolic model for Pseudomonas aeruginosa PAO1 (medeirosfilho1/Integration-paeruginosa): Purine de novo biosynthesis
Organism: Pseudomonas aeruginosa PAO1
21 reactions and 21 genes.

1. 5-Phosphoribosylamine:pyrophosphate phosphoribosyltransferase, EC 2.4.2.14
   H2O + L-Glutamine + PRPP → PPi + L-Glutamate + 5-Phosphoribosylamine  (cytosol)
   Genes: purF [PA3108]
   Note: PROTEIN_ASSOCIATION: PurF
PROTEIN_CLASS: 2.4.2.14
SOURCE: iMO1056|Opt208964
DGR: 20.46
DGR_ERROR: 0.92
KEGG: R01072
METACYC: PRPPAMIDOTRANS-RXN.c
BIGG: ADE4|GLUPRT
IMO1056: GLUPRT
KEGG_PATHWAY: Purine metabolism|Alanine, aspartate and glutamate metabolism
METACYC_PATHWAY: AIR-Biosynthesis|Biosynthesis|DENOVOPURINE2-PWY|Nucleotide-Biosynthesis|PRPP-PWY|PUR-NUC-SYN|PWY-6121|PWY-6122|PWY-6277|PWY-841|Purine-Nucleotide-De-Novo-Biosynthesis
MODELSEED_PATHWAY: Scenario:De Novo Purine Biosynthesis/AIR to IMP;Scenario:De Novo Purine Biosynthesis/Ribose5P to PRPP;Scenario:De Novo Purine Biosynthesis/AI

2. 5-Phospho-D-ribosylamine:glycine ligase (ADP-forming), EC 6.3.4.13
   ATP + Glycine + 5-Phosphoribosylamine ⇌ ADP + Phosphate + H+ + GAR  (cytosol)
   Genes: purD [PA4855]
   Note: PROTEIN_ASSOCIATION: PurD
PROTEIN_CLASS: 6.3.4.13
SOURCE: iMO1056|Opt208964
DGR: -6.35
DGR_ERROR: 0.86
KEGG: R04144
METACYC: GLYRIBONUCSYN-RXN.c
BIGG: ADE5_7_1|PRAGS|PRAGSr
IMO1056: PRAGSr
KEGG_PATHWAY: Purine metabolism
METACYC_PATHWAY: AIR-Biosynthesis|Biosynthesis|DENOVOPURINE2-PWY|Nucleotide-Biosynthesis|PRPP-PWY|PUR-NUC-SYN|PWY-6121|PWY-6122|PWY-6277|PWY-841|Purine-Nucleotide-De-Novo-Biosynthesis
MODELSEED_PATHWAY: Scenario:De Novo Purine Biosynthesis/AIR to IMP;Scenario:De Novo Purine Biosynthesis/Ribose5P to PRPP;Scenario:De Novo Purine Biosynthesis/AICAR to IMP;Scenario:De Novo Purine 

3. 10-Formyltetrahydrofolate:5'-phosphoribosylglycinamide, EC 2.1.2.2
   H+ + Tetrahydrofolate + N-Formyl-GAR ⇌ 10-Formyltetrahydrofolate + GAR  (cytosol)
   Genes: (purN [PA0944]) or (purT [PA3751])
   Note: PROTEIN_ASSOCIATION: PurN or PurT
PROTEIN_CLASS: 2.1.2.2
SOURCE: iMO1056|Opt208964
DGR: -20.98
DGR_ERROR: 1.59
KEGG: R04325
METACYC: GART-RXN.c
BIGG: ADE8|GARFT|GARFTi
IMO1056: GARFTi
KEGG_PATHWAY: Purine metabolism|One carbon pool by folate
METACYC_PATHWAY: AIR-Biosynthesis|Biosynthesis|Cofactor-Biosynthesis|FOLSYN-PWY|Folate-Biosynthesis|Nucleotide-Biosynthesis|PUR-NUC-SYN|PWY-6121|PWY-6277|PWY-6613|PWY-841|Purine-Nucleotide-De-Novo-Biosynthesis|Vitamin-Biosynthesis
MODELSEED_PATHWAY: Scenario:De Novo Purine Biosynthesis/AIR to IMP;Scenario:De Novo Purine Biosynthesis/Ribose5P to PRPP;Scenar

4. 10-Formyltetrahydrofolate:5'-phosphoribosyl-5-amino-4-, EC 2.1.2.3
   Tetrahydrofolate + FAICAR ⇌ 10-Formyltetrahydrofolate + AICAR  (cytosol)
   Genes: purH [PA4854]
   Note: PROTEIN_ASSOCIATION: PurH
PROTEIN_CLASS: 2.1.2.3
SOURCE: iMO1056|Opt208964
DGR: -19.74
DGR_ERROR: 1.61
KEGG: R04560
METACYC: AICARTRANSFORM-RXN.c
BIGG: ADE16_1|ADE17_1|AICART
IMO1056: AICART
KEGG_PATHWAY: Purine metabolism|One carbon pool by folate
METACYC_PATHWAY: Biosynthesis|DENOVOPURINE2-PWY|IMP-Biosynthesis|Nucleotide-Biosynthesis|PRPP-PWY|PUR-NUC-SYN|PWY-6123|PWY-6124|PWY-841|Purine-Nucleotide-De-Novo-Biosynthesis
MODELSEED_PATHWAY: Scenario:De Novo Purine Biosynthesis/AIR to IMP;Scenario:De Novo Purine Biosynthesis/Ribose5P to PRPP;Scenario:De Novo Purine Biosynthesis/AICAR to IMP;Scena

5. 1-(5'-Phosphoribosyl)-5-amino-4-(N-succinocarboxamide)-imidazole, EC 4.3.2.2
   Fumarate + AICAR ⇌ SAICAR  (cytosol)
   Genes: (purB [PA2629]) or (PA3516) or (PA3517)
   Note: PROTEIN_ASSOCIATION: PurB or PA3516 or PA3517
PROTEIN_CLASS: 4.3.2.2
SOURCE: iMO1056|Opt208964
DGR: 7.34
DGR_ERROR: 0.93
KEGG: R04559
METACYC: null
BIGG: ADE13_1|ADSL2|ADSL2r
IMO1056: ADSL2r
KEGG_PATHWAY: Purine metabolism
METACYC_PATHWAY: null
MODELSEED_PATHWAY: Scenario:De Novo Purine Biosynthesis/AIR to IMP;Scenario:De Novo Purine Biosynthesis/Ribose5P to PRPP;Scenario:De Novo Purine Biosynthesis/AICAR to IMP;Scenario:De Novo Purine Biosynthesis/PRPP to AIR
REFERENCES: null

6. 1-(5-Phosphoribosyl)-5-amino-4-carboxyimidazole:L-aspartate ligase, EC 6.3.2.6
   ATP + L-Aspartate + 5'-Phosphoribosyl-4-carboxy-5-aminoimidazole ⇌ ADP + Phosphate + 2 H+ + SAICAR  (cytosol)
   Genes: purC [PA1013]
   Note: PROTEIN_ASSOCIATION: PurC
PROTEIN_CLASS: 6.3.2.6
SOURCE: iMO1056|Opt208964
DGR: -16.08
DGR_ERROR: 1.46
KEGG: R04591
METACYC: null
BIGG: ADE1|PRASCS
IMO1056: PRASCS
KEGG_PATHWAY: Purine metabolism
METACYC_PATHWAY: null
MODELSEED_PATHWAY: Scenario:De Novo Purine Biosynthesis/AIR to IMP;Scenario:De Novo Purine Biosynthesis/Ribose5P to PRPP;Scenario:De Novo Purine Biosynthesis/AICAR to IMP;Scenario:De Novo Purine Biosynthesis/PRPP to AIR
REFERENCES: null

7. glycinamide ribonucleotide transformylase, EC 2.1.2.-
   ATP + Formate + GAR → ADP + Phosphate + H+ + N-Formyl-GAR  (cytosol)
   Genes: purT [PA3751]
   Note: PROTEIN_ASSOCIATION: PurT
PROTEIN_CLASS: 2.1.2.-
SOURCE: iMO1056|Opt208964
DGR: -7.55
DGR_ERROR: 0.98
KEGG: R06974
METACYC: GARTRANSFORMYL2-RXN.c
BIGG: GART
IMO1056: GART
KEGG_PATHWAY: null
METACYC_PATHWAY: AIR-Biosynthesis|Biosynthesis|DENOVOPURINE2-PWY|Nucleotide-Biosynthesis|PRPP-PWY|PUR-NUC-SYN|PWY-6122|PWY-6277|Purine-Nucleotide-De-Novo-Biosynthesis
MODELSEED_PATHWAY: Scenario:De Novo Purine Biosynthesis/AIR to IMP;Scenario:De Novo Purine Biosynthesis/Ribose5P to PRPP;Scenario:De Novo Purine Biosynthesis/AICAR to IMP;Scenario:De Novo Purine Biosynthesis/PRPP to AIR
REFERENCES: null

8. 5'-Phosphoribosylformylglycinamide:L-glutamine amido-ligase, EC 6.3.5.3
   H2O + ATP + L-Glutamine + N-Formyl-GAR → ADP + Phosphate + L-Glutamate + H+ + 5'-Phosphoribosylformylglycinamidine  (cytosol)
   Genes: purL [PA3763]
   Note: PROTEIN_ASSOCIATION: PurL
PROTEIN_CLASS: 6.3.5.3
SOURCE: iMO1056|Opt208964
DGR: -13.46
DGR_ERROR: 1.78
KEGG: R04463
METACYC: FGAMSYN-RXN.c
BIGG: ADE6|PRFGS
IMO1056: PRFGS
KEGG_PATHWAY: Purine metabolism
METACYC_PATHWAY: AIR-Biosynthesis|Biosynthesis|DENOVOPURINE2-PWY|Nucleotide-Biosynthesis|PRPP-PWY|PUR-NUC-SYN|PWY-6121|PWY-6122|PWY-6277|PWY-841|Purine-Nucleotide-De-Novo-Biosynthesis
MODELSEED_PATHWAY: Scenario:De Novo Purine Biosynthesis/AIR to IMP;Scenario:De Novo Purine Biosynthesis/Ribose5P to PRPP;Scenario:De Novo Purine Biosynthesis/AICAR to IMP;Scenario:De Novo Purine Biosynthesis/PRPP 

9. 2-(Formamido)-N1-(5-phosphoribosyl)acetamidine cyclo-ligase, EC 6.3.3.1
   ATP + 5'-Phosphoribosylformylglycinamidine → ADP + Phosphate + H+ + AIR  (cytosol)
   Genes: purM [PA0945]
   Note: PROTEIN_ASSOCIATION: PurM
PROTEIN_CLASS: 6.3.3.1
SOURCE: iMO1056|Opt208964
DGR: 20.66
DGR_ERROR: 2.36
KEGG: R04208
METACYC: AIRS-RXN.c
BIGG: ADE5_7_2|PRAIS
IMO1056: PRAIS
KEGG_PATHWAY: Purine metabolism
METACYC_PATHWAY: AIR-Biosynthesis|Biosynthesis|DENOVOPURINE2-PWY|Nucleotide-Biosynthesis|PRPP-PWY|PUR-NUC-SYN|PWY-6121|PWY-6122|PWY-6277|PWY-841|Purine-Nucleotide-De-Novo-Biosynthesis
MODELSEED_PATHWAY: Scenario:De Novo Purine Biosynthesis/AIR to IMP;Scenario:De Novo Purine Biosynthesis/Ribose5P to PRPP;Scenario:De Novo Purine Biosynthesis/AICAR to IMP;Scenario:De Novo Purine Biosynthesis/PRPP 

10. 1-(5-Phospho-D-ribosyl)-5-amino-4-imidazolecarboxylate carboxy-lyase, EC 4.1.1.21
   CO2 + AIR ⇌ H+ + 5'-Phosphoribosyl-4-carboxy-5-aminoimidazole  (cytosol)
   Genes: purK [PA5425] and purE [PA5426]
   Note: PROTEIN_ASSOCIATION: PurK and PurE
PROTEIN_CLASS: 4.1.1.21
SOURCE: iMO1056|Opt208964
DGR: -1.32
DGR_ERROR: 0.73
KEGG: R04209
METACYC: AIRCARBOXY-RXN.c
BIGG: ADE2|AIRCr
IMO1056: AIRCr
KEGG_PATHWAY: Purine metabolism
METACYC_PATHWAY: Biosynthesis|IMP-Biosynthesis|Nucleotide-Biosynthesis|PUR-NUC-SYN|PWY-6124|PWY-841|Purine-Nucleotide-De-Novo-Biosynthesis
MODELSEED_PATHWAY: Scenario:De Novo Purine Biosynthesis/AIR to IMP;Scenario:De Novo Purine Biosynthesis/Ribose5P to PRPP;Scenario:De Novo Purine Biosynthesis/AICAR to IMP;Scenario:De Novo Purine Biosynthesis/PRPP to AIR
REFERENCES: null

11. NCAIR synthetase and NCAIR mutase
   ATP + H2CO3 + AIR → ADP + Phosphate + H+ + 5'-Phosphoribosyl-4-carboxy-5-aminoimidazole  (cytosol)
   Genes: purK [PA5425] and purE [PA5426]
   Note: PROTEIN_ASSOCIATION: PurK and PurE
PROTEIN_CLASS: 6.3.4.18
SOURCE: Opt208964
DGR: -4.654
DGR_ERROR: 0.895376
KEGG: null
METACYC: null
BIGG: null
IMO1056: null
KEGG_PATHWAY: null
METACYC_PATHWAY: null
MODELSEED_PATHWAY: null
REFERENCES: null

12. phosphoribosylaminoimidazole carboxylase (ATP-dependent)
   H2O + ATP + CO2 + AIR → ADP + Phosphate + 2 H+ + 5'-Phosphoribosyl-4-carboxy-5-aminoimidazole  (cytosol)
   Genes: purK [PA5425] and purE [PA5426]
   Note: PROTEIN_ASSOCIATION: PurK and PurE
PROTEIN_CLASS: 6.3.4.18
SOURCE: iMO1056
DGR: -5.497
DGR_ERROR: 1.02552
KEGG: null
METACYC: null
BIGG: null
IMO1056: AIRC1
KEGG_PATHWAY: null
METACYC_PATHWAY: null
MODELSEED_PATHWAY: null
REFERENCES: null

13. N6-(1,2-Dicarboxyethyl)AMP AMP-lyase, EC 4.3.2.2
   AMP + Fumarate ⇌ Adenylosuccinate  (cytosol)
   Genes: (purB [PA2629]) or (PA3516) or (PA3517)
   Note: PROTEIN_ASSOCIATION: PurB or PA3516 or PA3517
PROTEIN_CLASS: 4.3.2.2
SOURCE: iMO1056|Opt208964
DGR: 7.34
DGR_ERROR: 0.93
KEGG: R01083
METACYC: AMPSYN-RXN.c
BIGG: ADE13_2|ADSL1|ADSL1r
IMO1056: ADSL1r
KEGG_PATHWAY: Purine metabolism|Alanine, aspartate and glutamate metabolism
METACYC_PATHWAY: Biosynthesis|DENOVOPURINE2-PWY|Nucleotide-Biosynthesis|PRPP-PWY|PUR-NUC-SYN|PWY-6126|PWY-841|Purine-Nucleotide-De-Novo-Biosynthesis
MODELSEED_PATHWAY: Scenario:Purine conversions/GDP to GTP;Scenario:Purine conversions/GMP to Guanine;Scenario:Purine conversions/dADP to dAMP;Scenario:Purine conversions/AMP to

14. IMP 1,2-hydrolase (decyclizing), EC 2.1.2.3, 3.5.4.10
   H2O + IMP ⇌ FAICAR  (cytosol)
   Genes: purH [PA4854]
   Note: PROTEIN_ASSOCIATION: PurH
PROTEIN_CLASS: 3.5.4.10
SOURCE: iMO1056|Opt208964
DGR: -2.58
DGR_ERROR: 2.3
KEGG: R01127
METACYC: IMPCYCLOHYDROLASE-RXN.c
BIGG: ADE16_2|ADE17_2|IMPC|IMPCir
IMO1056: IMPC
KEGG_PATHWAY: Purine metabolism
METACYC_PATHWAY: Biosynthesis|DENOVOPURINE2-PWY|IMP-Biosynthesis|Nucleotide-Biosynthesis|PRPP-PWY|PUR-NUC-SYN|PWY-6123|PWY-6124|PWY-841|Purine-Nucleotide-De-Novo-Biosynthesis
MODELSEED_PATHWAY: Scenario:De Novo Purine Biosynthesis/AIR to IMP;Scenario:De Novo Purine Biosynthesis/Ribose5P to PRPP;Scenario:De Novo Purine Biosynthesis/AICAR to IMP;Scenario:De Novo Purine Bi

15. IMP:NAD+ oxidoreductase, EC 1.1.1.205
   H2O + NAD + IMP → NADH + H+ + XMP  (cytosol)
   Genes: guaB [PA3770]
   Note: PROTEIN_ASSOCIATION: GuaB
PROTEIN_CLASS: 1.1.1.205
SOURCE: iMO1056|Opt208964
DGR: 1.58
DGR_ERROR: 1.56
KEGG: R01130
METACYC: IMP-DEHYDROG-RXN.c
BIGG: FUN63|IMD3|IMD4|IMPD|PUR5|YAR075W
IMO1056: IMPD
KEGG_PATHWAY: Purine metabolism
METACYC_PATHWAY: AROMATIC-COMPOUNDS-DEGRADATION|Adenosine-Nucleotides-Degradation|Biosynthesis|DENOVOPURINE2-PWY|Degradation|NUCLEO-DEG|Nucleotide-Biosynthesis|P165-PWY|PRPP-PWY|PUR-NUC-SYN|PWY-5044|PWY-5695|PWY-6125|PWY-6353|PWY-6596|PWY-841|Polyamine-Biosynthesis|Purine-Degradation|Purine-Nucleotide-De-Novo-Biosynthesis|URSIN-PWY|Urate-Degradation
MODELSEED_PATHWAY:

16. Xanthosine-5'-phosphate:L-glutamine amido-ligase (AMP-forming), EC 6.3.5.2
   H2O + ATP + L-Glutamine + XMP → PPi + AMP + L-Glutamate + H+ + GMP  (cytosol)
   Genes: (PA1742) or (guaA [PA3769])
   Note: PROTEIN_ASSOCIATION: GuaA or PA1742
PROTEIN_CLASS: 6.3.5.2
SOURCE: iMO1056|Opt208964
DGR: -23.14
DGR_ERROR: 1.38
KEGG: R01231
METACYC: GMP-SYN-GLUT-RXN.c
BIGG: GMPS2|GUA1
IMO1056: GMPS2
KEGG_PATHWAY: Purine metabolism
METACYC_PATHWAY: Biosynthesis|DENOVOPURINE2-PWY|Nucleotide-Biosynthesis|PRPP-PWY|PUR-NUC-SYN|PWY-6125|PWY-841|Purine-Nucleotide-De-Novo-Biosynthesis
MODELSEED_PATHWAY: Scenario:Purine conversions/GDP to GTP;Scenario:Purine conversions/dADP to dAMP;Scenario:Purine conversions/AMP to Hypoxanthine;Scenario:Purine conversions/Adenine to AMP;Scenario:Purine conversions/AMP to ADP;Scen

17. IMP:L-aspartate ligase (GDP-forming), EC 6.3.4.4
   GTP + L-Aspartate + IMP → Phosphate + GDP + 2 H+ + Adenylosuccinate  (cytosol)
   Genes: purA [PA4938]
   Note: PROTEIN_ASSOCIATION: PurA
PROTEIN_CLASS: 6.3.4.4
SOURCE: iMO1056|Opt208964
DGR: -2.59
DGR_ERROR: 1.3
KEGG: R01135
METACYC: ADENYLOSUCCINATE-SYNTHASE-RXN.c
BIGG: ADE12|ADSS|ADSS_i
IMO1056: ADSS_i
KEGG_PATHWAY: Purine metabolism|Alanine, aspartate and glutamate metabolism
METACYC_PATHWAY: Biosynthesis|DENOVOPURINE2-PWY|Nucleotide-Biosynthesis|PRPP-PWY|PUR-NUC-SYN|PWY-6126|PWY-841|Purine-Nucleotide-De-Novo-Biosynthesis
MODELSEED_PATHWAY: Scenario:Purine conversions/GDP to GTP;Scenario:Purine conversions/GMP to Guanine;Scenario:Purine conversions/dADP to dAMP;Scenario:Purine conversions/AMP to Hyp

18. Ribonucleotide reductase: ADP, EC 1.17.4.1
   ADP + trdrd → H2O + dADP + trdox  (cytosol)
   Genes: (nrdB [PA1155] and nrdA [PA1156]) or (nrdB [PA1155] and nrdJa [PA5497])
   Note: PROTEIN_ASSOCIATION: NrdB and (NrdA or NrdJa)
PROTEIN_CLASS: 1.17.4.1
SOURCE: iMO1056|Opt208964
DGR: null
DGR_ERROR: null
KEGG: R02017
METACYC: null
BIGG: RIBRB12|RNDR1
IMO1056: RNDR1
KEGG_PATHWAY: Purine metabolism
METACYC_PATHWAY: null
MODELSEED_PATHWAY: Scenario:Ribonucleotide reduction/ADP to dADP;Scenario:Ribonucleotide reduction/CTP to dCTP;Scenario:Ribonucleotide reduction/ATP to dATP;Scenario:Ribonucleotide reduction/GTP to dGTP;Scenario:Ribonucleotide reduction/GDP to dGDP
REFERENCES: null

19. Ribonucleotide reductase: ATP, EC 1.17.4.2
   ATP + trdrd → H2O + dATP + trdox  (cytosol)
   Genes: nrdD [PA1920]
   Note: PROTEIN_ASSOCIATION: NrdD
PROTEIN_CLASS: 1.17.4.2
SOURCE: iMO1056|Opt208964
DGR: null
DGR_ERROR: null
KEGG: R02014
METACYC: null
BIGG: RNTR1
IMO1056: RNTR1
KEGG_PATHWAY: Purine metabolism
METACYC_PATHWAY: null
MODELSEED_PATHWAY: Scenario:Ribonucleotide reduction/ADP to dADP;Scenario:Ribonucleotide reduction/CTP to dCTP;Scenario:Ribonucleotide reduction/ATP to dATP;Scenario:Ribonucleotide reduction/GTP to dGTP;Scenario:Ribonucleotide reduction/GDP to dGDP
REFERENCES: null

20. Ribonucleotide reductase: GDP, EC 1.17.4.1
   GDP + trdrd → H2O + dGDP + trdox  (cytosol)
   Genes: (nrdB [PA1155] and nrdA [PA1156]) or (nrdB [PA1155] and nrdJa [PA5497])
   Note: PROTEIN_ASSOCIATION: NrdB and (NrdA or NrdJa)
PROTEIN_CLASS: 1.17.4.1
SOURCE: iMO1056|Opt208964
DGR: null
DGR_ERROR: null
KEGG: R02019
METACYC: null
BIGG: RNDR2
IMO1056: RNDR2
KEGG_PATHWAY: Purine metabolism
METACYC_PATHWAY: null
MODELSEED_PATHWAY: Scenario:Ribonucleotide reduction/ADP to dADP;Scenario:Ribonucleotide reduction/CTP to dCTP;Scenario:Ribonucleotide reduction/ATP to dATP;Scenario:Ribonucleotide reduction/GTP to dGTP;Scenario:Ribonucleotide reduction/GDP to dGDP
REFERENCES: null

21. Ribonucleotide reductase: GTP, EC 1.17.4.2
   GTP + trdrd → H2O + dGTP + trdox  (cytosol)
   Genes: nrdD [PA1920]
   Note: PROTEIN_ASSOCIATION: NrdD
PROTEIN_CLASS: 1.17.4.2
SOURCE: iMO1056|Opt208964
DGR: null
DGR_ERROR: null
KEGG: R02020
METACYC: null
BIGG: RNTR2
IMO1056: RNTR2
KEGG_PATHWAY: Purine metabolism
METACYC_PATHWAY: null
MODELSEED_PATHWAY: Scenario:Ribonucleotide reduction/ADP to dADP;Scenario:Ribonucleotide reduction/CTP to dCTP;Scenario:Ribonucleotide reduction/ATP to dATP;Scenario:Ribonucleotide reduction/GTP to dGTP;Scenario:Ribonucleotide reduction/GDP to dGDP
REFERENCES: null